Organism: Bos taurus
Category: Metabolite Pathway / Metabolic
Propagated by homology from SMP0032939

Description:
A triglyceride (TG, triacylglycerol, TAG, or triacylglyceride) is an ester derived from glycerol and three fatty acids. Triglycerides are the main constituents of body fat in humans and other animals, as well as vegetable fat. They are also present in the blood to enable the bidirectional transference of adipose fat and blood glucose from the liver, and are a major component of human skin oils. (Wikipedia) De novo biosynthesis of triglycerides is also known as the phosphatidic acid pathway, and it is mainly associated with the liver and adipose tissue. All membrane-localized enzymes are coloured dark green in the image. First, dihydroxyacetone phosphate (or glycerone phosphate) from glycolysis is used by the cytosolic enzyme glycerol-3-phosphate dehydrogenase [NAD(+)] to synthesize sn-glycerol 3-phosphate. Second, the mitochondrial outer membrane enzyme glycerol-3-phosphate acyltransferase esterifies an acyl-group to the sn-1 position of sn-glycerol 3-phosphate to form 1-acyl-sn-glycerol 3-phosphate (lysophosphatidic acid or LPA). The next three steps are localized to the endoplasmic reticulum membrane. The enzyme 1-acyl-sn-glycerol-3-phosphate acyltransferase converts LPA into phosphatidic acid (1,2-diacyl-sn-glycerol 3-phosphate) by esterifying an acyl-group to the sn-2 position of the glycerol backbone. Next, magnesium-dependent phosphatidate phosphatase catalyzes the conversion of phosphatidic acid into diacylglycerol. Last, the enzyme diacylglycerol O-acyltransferase synthesizes triacylglycerol from diacylglycerol and a fatty acyl-CoA.

Proteins:
Glycerol-3-phosphate dehydrogenase [NAD(+)], cytoplasmic (GPD1, Q5EA88)

Metabolites:
Coenzyme A; DG(18:0/16:0/0:0); Dihydroxyacetone phosphate; Eicosadienoyl-CoA; Glycerol 3-phosphate; Hydrogen Ion; LysoPA(18:0/0:0); NAD; NADH; PA(18:0/16:0); Phosphate; Stearoyl-CoA; TG(18:0/16:0/20:2(11Z,14Z)); Water

Reactions among these elements:
1. PA(18:0/16:0) + Water => DG(18:0/16:0/0:0) + Phosphate; enzyme: Phosphatidate phosphatase
2. DG(18:0/16:0/0:0) + Eicosadienoyl-CoA => TG(18:0/16:0/20:2(11Z,14Z)) + Coenzyme A; enzyme: Diacylglycerol O-acyltransferase
3. Dihydroxyacetone phosphate + NADH => Glycerol 3-phosphate + NAD; enzyme: Glycerol-3-phosphate dehydrogenase [NAD(+)], cytoplasmic (GPD1)
4. Stearoyl-CoA + Glycerol 3-phosphate => Coenzyme A + LysoPA(18:0/0:0); enzyme: Glycerol-3-phosphate acyltransferase (GNPAT), glycerol-3-phosphate acyltransferase

References:
PMID 16305752, PMID 16276094, PMID 11860120, PMID 19393038, PMID 11827942, PMID 12077321

Pathway: De Novo Triacylglycerol Biosynthesis TG(18:0/16:0/20:2(11Z,14Z)) (SMP0159362, PW161031)